1308.1128 (emmamglass/ProbioticsAndWomensHealth): Ubiquinone and other terpenoid-quinone biosynthesis
Organism: Streptococcus thermophilus
8 reactions and 4 genes.
The model file names no subsystems; reactions are grouped by the subsystem or pathway that their identifiers have in BiGG, VMH, KEGG or MetaCyc, so a group may be only a fragment of its pathway.
The model names genes by KEGG entries, such as mpg:Theba_0630. These are probably homologs, not this organism's own genes.

- S-Adenosyl-L-methionine + 2-Polyprenyl-6-methoxy-1,4-benzoquinone <=> 2-Polyprenyl-3-methyl-6-methoxy-1,4-benzoquinone + S-Adenosyl-homocysteine + H+ in the cytosol. R08774 (EC 2.1.1.201), encoded by mpg:Theba_0630.
- 2dmmq7 + S-Adenosyl-L-methionine <=> mql7 + S-Adenosyl-homocysteine + H+ in the cytosol. S-Adenosyl-L-Methione:Demethylmenaquinone Methyltransferase (EC 2.1.1.163), encoded by mpg:Theba_0630.
- Demethylmenaquinol + S-Adenosyl-L-methionine <=> Menaquinol + S-Adenosyl-homocysteine + H+ in the cytosol. S-adenosyl-L-methione:demethylmenaquinol methyltransferase (EC 2.1.1.163), encoded by mpg:Theba_0630.
- 2-Octaprenyl-6-methoxy-1,4-benzoquinone + S-Adenosyl-L-methionine => 2-Octaprenyl-3-methyl-6-methoxy-1,4-benzoquinone + S-Adenosyl-homocysteine + H+ in the cytosol. rxn03397_c (EC 2.1.1.201), encoded by mpg:Theba_0630.
- Demethylphylloquinone + S-Adenosyl-L-methionine => Vitamin K1 + S-Adenosyl-homocysteine + H+ in the cytosol. rxn04674 (EC 2.1.1.163), encoded by mpg:Theba_0630.
- L-Tyrosine + 2-Oxoglutarate <=> p-hydroxyphenylpyruvate + L-Glutamate in the cytosol. Tyrosine Transaminase (EC 2.6.1.1, 2.6.1.5, 2.6.1.57), encoded by mdv:C5Q96_00430 or barb:AOA66_0838.
- delta-Tocopherol + S-Adenosyl-L-methionine => beta-Tocopherol + S-Adenosyl-homocysteine + H+ in the cytosol. RXN-2562 (EC 2.1.1.95), encoded by ery:CP97_05405.
- gamma-Tocopherol + S-Adenosyl-L-methionine => Vitamin E + S-Adenosyl-homocysteine + H+ in the cytosol. S-adenosyl-L-methionine:gamma-tocopherol 5-O-methyltransferase (EC 2.1.1.95), encoded by ery:CP97_05405.

Genes: mpg:Theba_0630, mdv:C5Q96_00430, barb:AOA66_0838, ery:CP97_05405